Pantothenate and CoA biosynthesis - Bacillus pumilus SH-B9
KEGG pathway bpus00770
Organism: Bacillus pumilus SH-B9 (Prokaryotes > Bacteria > Bacilli > Bacillus)
Genes are placed on KEGG's reference pathway by orthology. The organism may not use every step.
Class: Metabolism > Metabolism of cofactors and vitamins

Pantothenate biosynthesis, valine/L-aspartate => pantothenate (module M00119, complete in this genome):
Step 1: L-Valine <=> 3-Methyl-2-oxobutanoic acid. L-Valine + 2-Oxoglutarate <=> 3-Methyl-2-oxobutanoic acid + L-Glutamate (R01214, EC 2.6.1.42). Catalysed by branched-chain amino acid aminotransferase: UP12_17970, UP12_12435.
Step 2: 3-Methyl-2-oxobutanoic acid => 2-Dehydropantoate. 5,10-Methylenetetrahydrofolate + 3-Methyl-2-oxobutanoic acid + H2O <=> Tetrahydrofolate + 2-Dehydropantoate (R01226, EC 2.1.2.11). Catalysed by 3-methyl-2-oxobutanoate hydroxymethyltransferase: UP12_10055.
Step 3: 2-Dehydropantoate <=> (R)-Pantoate. (R)-Pantoate + NADP+ <=> 2-Dehydropantoate + NADPH + H+ (R02472, EC 1.1.1.169). Catalysed by 2-dehydropantoate 2-reductase: UP12_07325.
Step 4: New starting compound: L-Aspartate => beta-Alanine. L-Aspartate <=> beta-Alanine + CO2 (R00489, EC 4.1.1.11). Catalysed by aspartate 1-decarboxylase: UP12_10045.
Step 5: (R)-Pantoate + beta-Alanine => Pantothenate. ATP + (R)-Pantoate + beta-Alanine <=> AMP + Diphosphate + Pantothenate (R02473, EC 6.3.2.1). Catalysed by pantoate--beta-alanine ligase: UP12_10050.

Coenzyme A biosynthesis, pantothenate => CoA (module M00120, complete in this genome):
Step 1: Pantothenate => D-4'-Phosphopantothenate. ATP + Pantothenate <=> ADP + D-4'-Phosphopantothenate (R03018, EC 2.7.1.33). Catalysed by type I pantothenate kinase: UP12_10700; type III pantothenate kinase: UP12_00425.
Step 2: D-4'-Phosphopantothenate => (R)-4'-Phosphopantothenoyl-L-cysteine. CTP + D-4'-Phosphopantothenate + L-Cysteine <=> CMP + Diphosphate + (R)-4'-Phosphopantothenoyl-L-cysteine (R04231, EC 6.3.2.5). Catalysed by phosphopantothenoylcysteine decarboxylase / phosphopantothenate---cysteine ligase: UP12_07645.
Step 3: (R)-4'-Phosphopantothenoyl-L-cysteine => Pantetheine 4'-phosphate. (R)-4'-Phosphopantothenoyl-L-cysteine <=> Pantetheine 4'-phosphate + CO2 (R03269, EC 4.1.1.36). Catalysed by phosphopantothenoylcysteine decarboxylase / phosphopantothenate---cysteine ligase: UP12_07645.
Step 4: Pantetheine 4'-phosphate <=> Dephospho-CoA. ATP + Pantetheine 4'-phosphate <=> Diphosphate + Dephospho-CoA (R03035, EC 2.7.7.3). Catalysed by pantetheine-phosphate adenylyltransferase: coaD (UP12_07280).
Step 5: Dephospho-CoA => CoA. ATP + Dephospho-CoA <=> ADP + CoA (R00130, EC 2.7.1.24). Catalysed by dephospho-CoA kinase: UP12_13045.

Further reactions:
* 3-Aminopropanal => beta-Alanine. 3-Aminopropanal + NAD+ + H2O <=> beta-Alanine + NADH + H+ (R00904, EC 1.2.1.3). Catalysed by aldehyde dehydrogenase (NAD+): UP12_17720, UP12_09105, UP12_09505.
* CoA + Apo-[acyl-carrier protein] => Acyl-carrier protein + Adenosine 3',5'-bisphosphate. CoA + Apo-[acyl-carrier protein] <=> Adenosine 3',5'-bisphosphate + Acyl-carrier protein (R01625, EC 2.7.8.7, 2.7.8.-). Catalysed by holo-[acyl-carrier protein] synthase: UP12_02525; 4'-phosphopantetheinyl transferase: UP12_02040.
* Pyruvate => (S)-2-Acetolactate. (S)-2-Acetolactate + CO2 <=> 2 Pyruvate (R00226, EC 2.2.1.6). Catalysed by acetolactate synthase I/II/III large subunit: UP12_12430, UP12_16925, UP12_01820; acetolactate synthase I/III small subunit: UP12_12425.
* (S)-2-Acetolactate => (R)-2,3-Dihydroxy-3-methylbutanoate. (R)-2,3-Dihydroxy-3-methylbutanoate + NADP+ <=> (S)-2-Acetolactate + NADPH + H+ (R04439, EC 1.1.1.86). Catalysed by ketol-acid reductoisomerase: UP12_12420.
* (R)-2,3-Dihydroxy-3-methylbutanoate => 3-Methyl-2-oxobutanoic acid. (R)-2,3-Dihydroxy-3-methylbutanoate <=> 3-Methyl-2-oxobutanoic acid + H2O (R04441, EC 4.2.1.9). Catalysed by dihydroxy-acid dehydratase: UP12_09810.
* Pantetheine => Pantetheine 4'-phosphate. ATP + Pantetheine <=> ADP + Pantetheine 4'-phosphate (R02971, EC 2.7.1.33). Catalysed by type I pantothenate kinase: UP12_10700; type III pantothenate kinase: UP12_00425.
* N-((R)-Pantothenoyl)-L-cysteine => (R)-4'-Phosphopantothenoyl-L-cysteine. ATP + N-((R)-Pantothenoyl)-L-cysteine <=> ADP + (R)-4'-Phosphopantothenoyl-L-cysteine (R04391, EC 2.7.1.33). Catalysed by type I pantothenate kinase: UP12_10700; type III pantothenate kinase: UP12_00425.

Modules complete in this genome:
* Valine/isoleucine biosynthesis, pyruvate => valine / 2-oxobutanoate => isoleucine (M00019)
* Pantothenate biosynthesis, valine/L-aspartate => pantothenate (M00119)
* Coenzyme A biosynthesis, pantothenate => CoA (M00120)
